# Phenylalanine metabolism - Escherichia coli 55989 (EAEC)
KEGG pathway eck00360
Organism: Escherichia coli 55989 (EAEC) (Prokaryotes > Bacteria > Enterobacteria > Escherichia)
The steps and any description are KEGG's general ones. This genome's genes are matched to them by orthology.
Class: Metabolism > Amino acid metabolism

## Phenylacetate degradation, phenylaxetate => acetyl-CoA/succinyl-CoA (module M00878, complete in this genome)
(1) Phenylacetic acid => Phenylacetyl-CoA. ATP + Phenylacetic acid + CoA <=> AMP + Diphosphate + Phenylacetyl-CoA (R02539, EC 6.2.1.30). Catalysed by phenylacetate-CoA ligase: paaK (EC55989_1534).
(2) Phenylacetyl-CoA => 2-(1,2-Epoxy-1,2-dihydrophenyl)acetyl-CoA. Phenylacetyl-CoA + Oxygen + NADPH + H+ <=> 2-(1,2-Epoxy-1,2-dihydrophenyl)acetyl-CoA + H2O + NADP+ (R09838, EC 1.14.13.149). Catalysed by ring-1,2-phenylacetyl-CoA epoxidase subunit PaaA: paaA (EC55989_1524); ring-1,2-phenylacetyl-CoA epoxidase subunit PaaB: paaB (EC55989_1525); ring-1,2-phenylacetyl-CoA epoxidase subunit PaaC: paaC (EC55989_1526); ring-1,2-phenylacetyl-CoA epoxidase subunit PaaD: paaD (EC55989_1527); ring-1,2-phenylacetyl-CoA epoxidase subunit PaaE: paaJ (EC55989_1528).
(3) 2-(1,2-Epoxy-1,2-dihydrophenyl)acetyl-CoA <=> 2-Oxepin-2(3H)-ylideneacetyl-CoA (R09837, EC 5.3.3.18). Catalysed by 2-(1,2-epoxy-1,2-dihydrophenyl)acetyl-CoA isomerase: paaG (EC55989_1530).
(4) 2-Oxepin-2(3H)-ylideneacetyl-CoA => 3-Oxo-5,6-dehydrosuberyl-CoA semialdehyde. 2-Oxepin-2(3H)-ylideneacetyl-CoA + H2O <=> 3-Oxo-5,6-dehydrosuberyl-CoA semialdehyde (R09836, EC 3.3.2.12). Catalysed by oxepin-CoA hydrolase / 3-oxo-5,6-dehydrosuberyl-CoA semialdehyde dehydrogenase: maoC (EC55989_1523).
(5) 3-Oxo-5,6-dehydrosuberyl-CoA semialdehyde => 3-Oxo-5,6-dehydrosuberyl-CoA. 3-Oxo-5,6-dehydrosuberyl-CoA semialdehyde + NADP+ + H2O <=> 3-Oxo-5,6-dehydrosuberyl-CoA + NADPH + H+ (R09820, EC 1.2.1.91). Catalysed by oxepin-CoA hydrolase / 3-oxo-5,6-dehydrosuberyl-CoA semialdehyde dehydrogenase: maoC.
(6) 3-Oxo-5,6-dehydrosuberyl-CoA => 5-Carboxy-2-pentenoyl-CoA. 3-Oxo-5,6-dehydrosuberyl-CoA + CoA <=> 5-Carboxy-2-pentenoyl-CoA + Acetyl-CoA (R09839, EC 2.3.1.223). Catalysed by 3-oxo-5,6-didehydrosuberyl-CoA/3-oxoadipyl-CoA thiolase: paaE (EC55989_1533); 2-(1,2-epoxy-1,2-dihydrophenyl)acetyl-CoA isomerase: paaG.
(7) 5-Carboxy-2-pentenoyl-CoA => (3S)-3-Hydroxyadipyl-CoA. 5-Carboxy-2-pentenoyl-CoA + H2O <=> (3S)-3-Hydroxyadipyl-CoA (R06942, EC 4.2.1.17). Catalysed by enoyl-CoA hydratase: paaF (EC55989_1529).
(8) (3S)-3-Hydroxyadipyl-CoA => 3-Oxoadipyl-CoA. (3S)-3-Hydroxyadipyl-CoA + NAD+ <=> 3-Oxoadipyl-CoA + NADH + H+ (R06941, EC 1.1.1.157). Catalysed by 3-hydroxybutyryl-CoA dehydrogenase: paaH (EC55989_1531).
(9) 3-Oxoadipyl-CoA => Succinyl-CoA. Succinyl-CoA + Acetyl-CoA <=> CoA + 3-Oxoadipyl-CoA (R00829, EC 2.3.1.174). Catalysed by 3-oxo-5,6-didehydrosuberyl-CoA/3-oxoadipyl-CoA thiolase: paaE.

## Trans-cinnamate degradation, trans-cinnamate => acetyl-CoA (module M00545, complete in this genome)
(1) trans-Cinnamate => cis-3-(3-Carboxyethenyl)-3,5-cyclohexadiene-1,2-diol. trans-Cinnamate + Oxygen + NADH + H+ <=> cis-3-(3-Carboxyethenyl)-3,5-cyclohexadiene-1,2-diol + NAD+ (R06783, EC 1.14.12.19). Catalysed by 3-phenylpropionate/trans-cinnamate dioxygenase ferredoxin reductase component: hcaD (EC55989_2828); 3-phenylpropionate/trans-cinnamate dioxygenase subunit alpha: hcaE (EC55989_2824); 3-phenylpropionate/trans-cinnamate dioxygenase subunit beta: hcaF (EC55989_2825); 3-phenylpropionate/trans-cinnamate dioxygenase ferredoxin component: hcaC (EC55989_2826).
(2) cis-3-(3-Carboxyethenyl)-3,5-cyclohexadiene-1,2-diol => trans-2,3-Dihydroxycinnamate. cis-3-(3-Carboxyethenyl)-3,5-cyclohexadiene-1,2-diol + NAD+ <=> trans-2,3-Dihydroxycinnamate + NADH + H+ (R06785, EC 1.3.1.87). Catalysed by 2,3-dihydroxy-2,3-dihydrophenylpropionate dehydrogenase: hcaB (EC55989_2827).
(3) From the substrate of step 1: trans-Cinnamate => trans-3-Hydroxycinnamate. Reaction R06781. No gene is listed for this step.
(4) trans-3-Hydroxycinnamate => trans-2,3-Dihydroxycinnamate. trans-3-Hydroxycinnamate + Oxygen + NADH + H+ <=> trans-2,3-Dihydroxycinnamate + H2O + NAD+ (R06787, EC 1.14.13.127). Catalysed by 3-(3-hydroxy-phenyl)propionate hydroxylase: mhpA (EC55989_0354).
(5) trans-2,3-Dihydroxycinnamate => 2-Hydroxy-6-ketononatrienedioate. trans-2,3-Dihydroxycinnamate + Oxygen <=> 2-Hydroxy-6-ketononatrienedioate (R06788, EC 1.13.11.16). Catalysed by 2,3-dihydroxyphenylpropionate 1,2-dioxygenase: mhpB (EC55989_0355).
(6) 2-Hydroxy-6-ketononatrienedioate => 2-Hydroxy-2,4-pentadienoate. 2-Hydroxy-6-ketononatrienedioate + H2O <=> 2-Hydroxy-2,4-pentadienoate + Fumarate (R06789, EC 3.7.1.14). Catalysed by 2-hydroxy-6-oxonona-2,4-dienedioate hydrolase: mhpC (EC55989_0356).
(7) 2-Hydroxy-2,4-pentadienoate => 4-Hydroxy-2-oxopentanoate. 2-Hydroxy-2,4-pentadienoate + H2O <=> 4-Hydroxy-2-oxopentanoate (R02601, EC 4.2.1.80). Catalysed by 2-keto-4-pentenoate hydratase: mhpD (EC55989_0357).
(8) 4-Hydroxy-2-oxopentanoate => Acetaldehyde. Acetaldehyde + Pyruvate <=> 4-Hydroxy-2-oxopentanoate (R00750, EC 4.1.3.39). Catalysed by 4-hydroxy 2-oxovalerate aldolase: mhpE (EC55989_0359).
(9) Acetaldehyde <=> Acetyl-CoA. Acetaldehyde + CoA + NAD+ <=> Acetyl-CoA + NADH + H+ (R00228, EC 1.2.1.10). Catalysed by acetaldehyde dehydrogenase: mhpF (EC55989_0358).

## Further reactions
- 3-(2,3-Dihydroxyphenyl)propanoate => 2-Hydroxy-6-oxonona-2,4-diene-1,9-dioate. 3-(2,3-Dihydroxyphenyl)propanoate + Oxygen <=> 2-Hydroxy-6-oxonona-2,4-diene-1,9-dioate (R04376, EC 1.13.11.16). Catalysed by 2,3-dihydroxyphenylpropionate 1,2-dioxygenase: mhpB.
- 2-Hydroxy-6-oxonona-2,4-diene-1,9-dioate => Succinate + 2-Hydroxy-2,4-pentadienoate. 2-Hydroxy-2,4-pentadienoate + Succinate <=> 2-Hydroxy-6-oxonona-2,4-diene-1,9-dioate + H2O (R02603, EC 3.7.1.14). Catalysed by 2-hydroxy-6-oxonona-2,4-dienedioate hydrolase: mhpC.
- 3-(3-Hydroxyphenyl)propanoic acid => 3-(2,3-Dihydroxyphenyl)propanoate. 3-(3-Hydroxyphenyl)propanoic acid + Oxygen + NADH + H+ <=> 3-(2,3-Dihydroxyphenyl)propanoate + H2O + NAD+ (R06786, EC 1.14.13.127). Catalysed by 3-(3-hydroxy-phenyl)propionate hydroxylase: mhpA.
- Phenylpropanoate => cis-3-(Carboxy-ethyl)-3,5-cyclo-hexadiene-1,2-diol. Phenylpropanoate + Oxygen + NADH + H+ <=> cis-3-(Carboxy-ethyl)-3,5-cyclo-hexadiene-1,2-diol + NAD+ (R06782, EC 1.14.12.19). Catalysed by 3-phenylpropionate/trans-cinnamate dioxygenase ferredoxin reductase component: hcaD; 3-phenylpropionate/trans-cinnamate dioxygenase subunit alpha: hcaE; 3-phenylpropionate/trans-cinnamate dioxygenase subunit beta: hcaF; 3-phenylpropionate/trans-cinnamate dioxygenase ferredoxin component: hcaC.
- cis-3-(Carboxy-ethyl)-3,5-cyclo-hexadiene-1,2-diol => 3-(2,3-Dihydroxyphenyl)propanoate. cis-3-(Carboxy-ethyl)-3,5-cyclo-hexadiene-1,2-diol + NAD+ <=> 3-(2,3-Dihydroxyphenyl)propanoate + NADH + H+ (R06784, EC 1.3.1.87). Catalysed by 2,3-dihydroxy-2,3-dihydrophenylpropionate dehydrogenase: hcaB.
- Phenylacetyl-CoA => Phenylacetic acid. Phenylacetyl-CoA + H2O <=> Phenylacetic acid + CoA (R09840, EC 3.1.2.-). Catalysed by acyl-CoA thioesterase: paaI (EC55989_1532).
- Phenyllactate <=> Phenylpyruvate. Phenyllactate + NAD+ <=> Phenylpyruvate + NADH + H+ (R01370, EC 1.1.1.237). Catalysed by hydroxycarboxylate dehydrogenase B: ybiC (EC55989_0845).
- Phenylpyruvate <=> L-Phenylalanine. L-Phenylalanine + 2-Oxoglutarate <=> Phenylpyruvate + L-Glutamate (R00694, EC 2.6.1.1, 2.6.1.57, 2.6.1.9). Catalysed by aspartate aminotransferase: aspC (EC55989_0977); histidinol-phosphate aminotransferase: hisC (EC55989_2280); aromatic-amino-acid transaminase: tyrB (EC55989_4547).
- D-Phenylalanine => Phenylpyruvate. D-Phenylalanine + H2O + Quinone <=> Phenylpyruvate + Ammonia + Hydroquinone (R01374, EC 1.4.5.1). Catalysed by D-amino-acid dehydrogenase: dadA (EC55989_1284).
- Phenylacetaldehyde <=> Phenylacetic acid. Phenylacetaldehyde + NAD+ + H2O <=> Phenylacetic acid + NADH + H+ (R02536, EC 1.2.1.39). Catalysed by phenylacetaldehyde dehydrogenase: feaB (EC55989_1521).
- L-Phenylalanine => N-Acetyl-L-phenylalanine. Acetyl-CoA + L-Phenylalanine <=> CoA + N-Acetyl-L-phenylalanine (R00693, EC 2.3.1.53). Catalysed by L-phenylalanine/L-methionine N-acetyltransferase: yhhY (EC55989_3850).
- L-Phenylalanine => 2-Phenylacetamide. L-Phenylalanine + Oxygen <=> 2-Phenylacetamide + CO2 (R00698, EC 1.11.1.21). Catalysed by catalase-peroxidase: katG (EC55989_4425).
- Phenethylamine <=> Phenylacetaldehyde. Phenethylamine + Oxygen + H2O <=> Phenylacetaldehyde + Ammonia + Hydrogen peroxide (R02613, EC 1.4.3.21). Catalysed by primary-amine oxidase: tynA (EC55989_1522).
- Phenyllactate <=> Phenylpyruvate. Phenyllactate + NADP+ <=> Phenylpyruvate + NADPH + H+ (R01371, EC 1.1.1.237). Catalysed by hydroxycarboxylate dehydrogenase B: ybiC.

## Modules complete in this genome
- Trans-cinnamate degradation, trans-cinnamate => acetyl-CoA (M00545)
- Phenylacetate degradation, phenylaxetate => acetyl-CoA/succinyl-CoA (M00878)
